One subsystem of Lactobacillus johnsonii strain UBA1156 (Tjmoutinho/Lactobacillus), a genome-scale metabolic model of Lactobacillus johnsonii: 4 reactions and 4 genes.
The model file names no subsystems; reactions are grouped by the subsystem or pathway that their identifiers have in BiGG, VMH, KEGG or MetaCyc, so a group may be only a fragment of its pathway.

1. beta-Alanyl-N(pai)-methyl-L-histidine hydrolase, EC 3.4.13.20, 3.4.13.5
   H2O + Anserine ⇌ beta-Alanine + 1-Methylhistidine  (cytosol)
   Genes: 33959_._342_._peg_._972

2. N-Formyl-L-aspartate amidohydrolase, EC 3.5.1.15, 3.5.1.8
   H2O + N-Formyl-L-aspartate ⇌ L-Aspartate + Formate  (cytosol)
   Genes: 33959_._342_._peg_._516

3. L-histidine carboxy-lyase (histamine-forming), EC 4.1.1.22, 4.1.1.28
   H+ + L-Histidine ⇌ CO2 + Histamine  (cytosol)
   Genes: 33959_._342_._peg_._515

4. 5-Formiminotetrahydrofolate:L-glutamate N-formiminotransferase, EC 2.1.2.5
   L-Glutamate + 5-Formiminotetrahydrofolate ⇌ Tetrahydrofolate + N-Formimino-L-glutamate  (cytosol)
   Genes: 33959_._342_._peg_._1277

Genes: 33959_._342_._peg_._972, 33959_._342_._peg_._516, 33959_._342_._peg_._515, 33959_._342_._peg_._1277

Subsystem: Histidine metabolism